A KEGG organism pathway
Organism: Paenibacillus sp. IHBB 10380 (Prokaryotes > Bacteria > Bacilli > Paenibacillus)
Projected from a reference pathway through KEGG orthologs, so not all of it need apply to this organism.

[Reaction sequence 1]
Step 1: Acetyl-CoA <=> Acetyl phosphate. Acetyl-CoA + Orthophosphate <=> CoA + Acetyl phosphate (R00230, EC 2.3.1.8). Catalysed by putative phosphotransacetylase: UB51_12225, UB51_11215.
Step 2: Acetyl phosphate <=> Acetate. ATP + Acetate <=> ADP + Acetyl phosphate (R00315, EC 2.7.2.1). Catalysed by acetate kinase: UB51_05720.

[Reaction sequence 2 (genes listed for only part of it)]
Step 1: Acetyl-CoA => Pyruvate. 2 Reduced ferredoxin + Acetyl-CoA + CO2 + 2 H+ <=> 2 Oxidized ferredoxin + Pyruvate + CoA (R01196, EC 1.2.7.1). Catalysed by pyruvate ferredoxin oxidoreductase alpha subunit: UB51_12175; pyruvate ferredoxin oxidoreductase gamma subunit: UB51_12180.
Step 2: Pyruvate => Phosphoenolpyruvate. Reaction R00199 or R00206. No gene is listed for this step.
Step 3: Phosphoenolpyruvate => Oxaloacetate. Orthophosphate + Oxaloacetate <=> H2O + Phosphoenolpyruvate + CO2 (R00345, EC 4.1.1.31). Catalysed by phosphoenolpyruvate carboxylase: UB51_19275.
Step 4: Oxaloacetate => (S)-Malate. (S)-Malate + NAD+ <=> Oxaloacetate + NADH + H+ (R00342, EC 1.1.1.37). Catalysed by malate dehydrogenase: UB51_15160.
Step 5: (S)-Malate <=> Fumarate. (S)-Malate <=> Fumarate + H2O (R01082, EC 4.2.1.2). Catalysed by fumarate hydratase, class II: UB51_20735.
Step 6: Fumarate <=> Succinate. Quinone + Succinate <=> Hydroquinone + Fumarate (R02164, EC 1.3.5.1). Catalysed by succinate dehydrogenase flavoprotein subunit: sdhA (UB51_01785); succinate dehydrogenase iron-sulfur subunit: sdhB (UB51_01790); succinate dehydrogenase cytochrome b subunit: UB51_01780.
Step 7: Succinate => Succinyl-CoA. ATP + Succinate + CoA <=> ADP + Orthophosphate + Succinyl-CoA (R00405, EC 6.2.1.5). Catalysed by succinyl-CoA synthetase alpha subunit: UB51_12685; succinyl-CoA synthetase beta subunit: sucC (UB51_12690).
Step 8: Succinyl-CoA => 2-Oxoglutarate. Reaction R01197. No gene is listed for this step.
Step 9: 2-Oxoglutarate => Isocitrate. Isocitrate + NADP+ <=> 2-Oxoglutarate + CO2 + NADPH + H+ (R00267, EC 1.1.1.42). Catalysed by isocitrate dehydrogenase: UB51_15165.
Step 10: Isocitrate => cis-Aconitate. Isocitrate <=> cis-Aconitate + H2O (R01900, EC 4.2.1.3). Catalysed by aconitate hydratase: UB51_25885.
Step 11: cis-Aconitate => Citrate. Citrate <=> cis-Aconitate + H2O (R01325, EC 4.2.1.3). Catalysed by aconitate hydratase: UB51_25885.
Step 12: Citrate => (3S)-Citryl-CoA. Reaction R01322. No gene is listed for this step.
Step 13: (3S)-Citryl-CoA => Oxaloacetate + Acetyl-CoA. Reaction R00354. No gene is listed for this step.

[Further reactions]
Acetyl-CoA => Malonyl-CoA. ATP + Acetyl-CoA + HCO3- <=> ADP + Orthophosphate + Malonyl-CoA (R00742, EC 6.4.1.2). Catalysed by acetyl-CoA carboxylase, biotin carboxylase subunit: UB51_04905; acetyl-CoA carboxylase carboxyl transferase subunit alpha: UB51_15190; acetyl-CoA carboxylase carboxyl transferase subunit beta: UB51_15195; acetyl-CoA carboxylase biotin carboxyl carrier protein: UB51_04900.
Formate + Tetrahydrofolate => 10-Formyltetrahydrofolate. Tetrahydrofolate + Formate + ATP <=> ADP + Orthophosphate + 10-Formyltetrahydrofolate (R00943, EC 6.3.4.3). Catalysed by formate--tetrahydrofolate ligase: UB51_20525.
10-Formyltetrahydrofolate => 5,10-Methenyltetrahydrofolate. 5,10-Methenyltetrahydrofolate + H2O <=> 10-Formyltetrahydrofolate + H+ (R01655, EC 3.5.4.9). Catalysed by methylenetetrahydrofolate dehydrogenase (NADP+) / methenyltetrahydrofolate cyclohydrolase: UB51_04930.
5,10-Methenyltetrahydrofolate => 5,10-Methylenetetrahydrofolate. 5,10-Methylenetetrahydrofolate + NADP+ <=> 5,10-Methenyltetrahydrofolate + NADPH (R01220, EC 1.5.1.5). Catalysed by methylenetetrahydrofolate dehydrogenase (NADP+) / methenyltetrahydrofolate cyclohydrolase: UB51_04930.
Acetate => Acetyl-CoA. ATP + Acetate + CoA <=> AMP + Diphosphate + Acetyl-CoA (R00235, EC 6.2.1.1). Catalysed by acetyl-CoA synthetase: UB51_07865, UB51_04260.

Name of this pathway: Carbon fixation pathways in prokaryotes - Paenibacillus sp. IHBB 10380
KEGG pathway pih00720
Class: Metabolism > Energy metabolism

[Modules complete in this genome]
Phosphate acetyltransferase-acetate kinase pathway, acetyl-CoA => acetate (M00579)
